One subsystem of 725.21 (emmamglass/PATHGENN), a genome-scale metabolic model of Haemophilus influenzae biotype aegyptius: 10 reactions and 10 genes.
The model file names no subsystems; reactions are grouped by the subsystem or pathway that their identifiers have in BiGG, VMH, KEGG or MetaCyc, so a group may be only a fragment of its pathway.
The model names genes by KEGG entries, such as hin:HI1439. These are probably homologs, not this organism's own genes.

- Pyruvate + H+ + Glyceraldehyde3-phosphate -> CO2 + 1-deoxy-D-xylulose5-phosphate in the cytosol. 1-Deoxy-D-Xylulose-5-Phosphate Synthase (EC 2.2.1.7), encoded by hin:HI1439.
- Toxopyrimidine + ATP <-> ADP + H+ + 4-Amino-5-phosphomethyl-2-methylpyrimidine in the cytosol. Hydroxymethylpyrimidine Kinase (Phosphorylating) (EC 2.7.1.49), encoded by hif:HIBPF_19190.
- 4-Amino-5-phosphomethyl-2-methylpyrimidine + ATP <-> 4-Amino-2-methyl-5-diphosphomethylpyrimidine + ADP in the cytosol. Hydroxymethylpyrimidine Phosphokinase (EC 2.7.4.7), encoded by hif:HIBPF_19190.
- 4-Methyl-5--2-phosphoethyl-thiazole + H+ + 4-Amino-2-methyl-5-diphosphomethylpyrimidine <-> PPi + Thiamine phosphate in the cytosol. Tmp-Ppase (EC 2.5.1.3), encoded by hif:HIBPF_19180.
- Thiamine phosphate + ADP -> Thiamin + ATP in the cytosol. ATP:thiamine phosphotransferase (EC 2.7.1.89), encoded by mthd:A3224_15630.
- H2O + Thiamine phosphate -> Phosphate + H+ + Thiamin in the cytosol. Rxnqt-4191.D (EC 3.1.3.-, 3.1.3.100, 3.1.3.2), encoded by hif:HIBPF_04720 or psuu:Psuf_007680 or llm:llmg_1854.
- H2O + TPP <-> Phosphate + H+ + Thiamine phosphate in the cytosol. Thiamin Diphosphate Phosphohydrolase (EC 3.6.1.15), encoded by hif:HIBPF_04720 or psuu:Psuf_007680.
- ATP + Thiamine phosphate -> ADP + TPP in the cytosol. ATP:thiamin-phosphate phosphotransferase (EC 2.7.4.16), encoded by hif:HIBPF_08460.
- 4-Methyl-5--2-hydroxyethyl-thiazole + Toxopyrimidine -> H2O + Thiamin in the cytosol. Thiamin Hydrolase (EC 3.5.99.2), encoded by hif:HIBPF_03060.
- ATP + 4-Methyl-5--2-hydroxyethyl-thiazole <-> ADP + H+ + 4-Methyl-5--2-phosphoethyl-thiazole in the cytosol. Hydroxyethylthiazole Kinase (EC 2.7.1.50), encoded by hif:HIBPF_19200.

Subsystem: Thiamine metabolism